Cyanoamino acid metabolism - Burkholderia pseudomallei MSHR511
KEGG pathway bpsm00460
Organism: Burkholderia pseudomallei MSHR511 (Prokaryotes > Bacteria > Betaproteobacteria > Burkholderia)
Projected from a reference pathway through KEGG orthologs, so not all of it need apply to this organism.
Class: Metabolism > Metabolism of other amino acids

[Reactions]
L-Asparagine => L-Aspartate. L-Asparagine + H2O <=> L-Aspartate + Ammonia (R00485, EC 3.5.1.1). Catalysed by L-asparaginase: ansA (BBQ_4061), ansA (BBQ_1316); L-asparaginase / beta-aspartyl-peptidase: iaaA (BBQ_4847).
3-Cyano-L-alanine => gamma-Glutamyl-beta-cyanoalanine. 3-Cyano-L-alanine + L-Glutamate <=> gamma-Glutamyl-beta-cyanoalanine + H2O (R03970, EC 2.3.2.2). Catalysed by gamma-glutamyltranspeptidase / glutathione hydrolase: ggt (BBQ_4870), BBQ_2993, BBQ_2735.
3-Aminopropiononitrile => gamma-Glutamyl-beta-aminopropiononitrile. 3-Aminopropiononitrile + L-Glutamate <=> gamma-Glutamyl-beta-aminopropiononitrile + H2O (R03971, EC 2.3.2.2). Catalysed by gamma-glutamyltranspeptidase / glutathione hydrolase: ggt, BBQ_2993, BBQ_2735.
Dhurrin => (S)-4-Hydroxymandelonitrile. Dhurrin + H2O <=> (S)-4-Hydroxymandelonitrile + beta-D-Glucose (R10035, EC 3.2.1.21). Catalysed by beta-glucosidase: BBQ_4486.
Glycine <=> L-Serine. 5,10-Methylenetetrahydrofolate + Glycine + H2O <=> Tetrahydrofolate + L-Serine (R00945, EC 2.1.2.1). Catalysed by glycine hydroxymethyltransferase: glyA2 (BBQ_5647), BBQ_553.
Prunasin => Mandelonitrile. Prunasin + H2O <=> Mandelonitrile + D-Glucose (R02558, EC 3.2.1.21). Catalysed by beta-glucosidase: BBQ_4486.
Amygdalin => Prunasin. Prunasin + D-Glucose <=> Amygdalin + H2O (R02985, EC 3.2.1.21). Catalysed by beta-glucosidase: BBQ_4486.
Lotaustralin => (2R)-2-Hydroxy-2-methylbutanenitrile. Lotaustralin + H2O <=> (2R)-2-Hydroxy-2-methylbutanenitrile + beta-D-Glucose (R10039, EC 3.2.1.21). Catalysed by beta-glucosidase: BBQ_4486.
Linamarin => Acetone cyanohydrin. Linamarin + H2O <=> Acetone cyanohydrin + beta-D-Glucose (R10040, EC 3.2.1.21). Catalysed by beta-glucosidase: BBQ_4486.
